Fatty Acid Degradation in an organism or community that the file does not name
Subsystem of zebraGEM2_model (sysbiolux/IDARE-QuickStart), a genome-scale metabolic model of an organism or community that the file does not name. It holds 8 reactions and 5 genes.
The model file names no subsystems; reactions are grouped by the subsystem or pathway that their identifiers have in BiGG, VMH, KEGG or MetaCyc, so a group may be only a fragment of its pathway.

reaction | equation | compartment | EC | gene rule | PMID
(S)-3-Hydroxydodecanoyl-CoA hydro-lyase [peroxisome] | (S)-3-Hydroxydodecanoyl-CoA ⇌ Trans-Dodec-2-enoyl-CoA + H2O | peroxisomal matrix | 4.2.1.17, 4.2.1.74 | hadhaa or ehhadh or hadhab or echs1 | -
(S)-3-Hydroxyhexadecanoyl-CoA:NAD+ oxidoreductase [peroxisome] | (S)-3-Hydroxyhexadecanoyl-CoA + NAD+ ⇌ 3-Oxohexadecanoyl-CoA + H+ + NADH | peroxisomal matrix | 1.1.1.211, 1.1.1.35 | hsd17b4 or ehhadh | -
(S)-3-Hydroxyhexadecanoyl-CoA hydro-lyase [peroxisome] | (S)-3-Hydroxyhexadecanoyl-CoA ⇌ H2O + Trans-Hexadec-2-enoyl-CoA | peroxisomal matrix | 4.2.1.17, 4.2.1.74 | ehhadh | -
(S)-3-Hydroxytetradecanoyl-CoA:NAD+ oxidoreductase [peroxisome] | (S)-3-Hydroxytetradecanoyl-CoA + NAD+ ⇌ 3-Oxotetradecanoyl-CoA + NADH | peroxisomal matrix | 1.1.1.211, 1.1.1.35 | hsd17b4 or ehhadh | -
(S)-3-Hydroxytetradecanoyl-CoA hydro-lyase [peroxisome] | (S)-3-Hydroxytetradecanoyl-CoA [peroxisomal matrix] ⇌ H2O [peroxisomal matrix] + Trans-Tetradec-2-enoyl-CoA [membrane] | several | 4.2.1.17, 4.2.1.74 | ehhadh | -
(S)-3-hydroxydodecanoyl-CoA:NAD+ oxidoreductase [peroxisome] | (S)-3-Hydroxydodecanoyl-CoA + NAD+ ⇌ 3-Oxododecanoyl-CoA + H+ + NADH | peroxisomal matrix | 1.1.1.211, 1.1.1.35 | hsd17b4 or ehhadh | -
(S)-hydroxydecanoyl-CoA:NAD+ oxidoreductase [peroxisome] | (S)-3-Hydroxydecanoyl-CoA + NAD+ ⇌ 3-Oxodecanoyl-CoA + H+ + NADH | peroxisomal matrix | 1.1.1.211, 1.1.1.35 | hsd17b4 or ehhadh | -
(S)-Hydroxydecanoyl-CoA hydro-lyase [peroxisome] | (S)-3-Hydroxydecanoyl-CoA ⇌ Trans-Dec-2-enoyl-CoA + H2O | peroxisomal matrix | 4.2.1.17, 4.2.1.74 | ehhadh | -

Genes: hadhaa, ehhadh, hadhab, echs1, hsd17b4